Glycerophospholipid metabolism in Escherichia coli 97 0259 (part 2 of 2)
Subsystem of AGORA2 Escherichia coli 97 0259, a genome-scale metabolic model of Escherichia coli 97 0259, version 2.01. It holds 204 reactions and 76 genes.

105. isotetradecanoyl-glycerol-3-phosphate O-acyltransferase (G3PATI14), EC 2.3.1.15
   Glycerol 3-phosphate + H+ + fa1coa,Iso-C14:0 CoA Isotetradecanoyl-CoA -> 1-isotetradecanoyl-sn-glycerol 3-phosphate (12-methyl-tridecanoyl, iso-C14) + CoA  (cytosol)
   Genes: (WP_001272796.1 or EC990741_RS05515) or (EC990741_RS00875 and EC990741_RS21445)

106. isotetradecanoyl-1-acylglycerol-3-phosphate O-acyltransferase (ACOAAGPATI14), EC 2.3.1.51
   1-isotetradecanoyl-sn-glycerol 3-phosphate (12-methyl-tridecanoyl, iso-C14) + fa1coa,Iso-C14:0 CoA Isotetradecanoyl-CoA -> CoA + H+ + 1,2-diisotetradecanoyl-sn-glycerol 3-phosphate (12-methyl-tridecanoyl, iso-C14)  (cytosol)
   Genes: EC990741_RS00670 or WP_000965712.1 or WP_001366688.1

107. isotetradecanoyl-phosphatidate cytidylyltransferase (DASYNI14), EC 2.7.7.41
   CTP + H+ + 1,2-diisotetradecanoyl-sn-glycerol 3-phosphate (12-methyl-tridecanoyl, iso-C14) -> CDP-1,2-diisotetradecanoylglycerol (12-methyl-tridecanoyl, iso-C14) + Diphosphate  (cytosol)
   Genes: EC990741_RS02950 or WP_000922437.1

108. isotetradecanoyl-CDPdiacylglycerolsn-glycerol-3-phosphate 3-phosphatidyltransferase (PGSAI14), EC 2.7.8.5
   CDP-1,2-diisotetradecanoylglycerol (12-methyl-tridecanoyl, iso-C14) + Glycerol 3-phosphate -> CMP + H+ + Phosphatidylglycerophosphate (12-methyltridecanoyl, iso-C14)  (cytosol)
   Genes: EC990741_RS22730 or EC990741_RS18750 or WP_001160187.1

109. isotetradecanoyl-Phosphatidylglycerophosphate phosphohydrolase (PGPPI14), EC 3.1.3.27
   H2O + Phosphatidylglycerophosphate (12-methyltridecanoyl, iso-C14) -> Phosphatidylglycerol (12-methyltridecanoyl, iso-C14) + phosphate  (cytosol)
   Genes: WP_000154043.1 or EC990741_RS12815

110. isotetradecanoyl-CDPdiacylglycerol-serine O-phosphatidyltransferase (PSSAI14), EC 2.7.8.8
   CDP-1,2-diisotetradecanoylglycerol (12-methyl-tridecanoyl, iso-C14) + L-serine -> CMP + H+ + Phosphatidylserine (12-methyl-tridecanoyl, iso-C14)  (cytosol)
   Genes: EC990741_RS08805

111. isotetradecanoyl-phosphatidylserine decarboxylase (PSDI14), EC 4.1.1.65
   H+ + Phosphatidylserine (12-methyl-tridecanoyl, iso-C14) -> CO2 + Phosphatidylethanolamine (12-methyl-tridecanoyl, iso-C14)  (cytosol)
   Genes: EC990741_RS11290

112. isopentadecanoyl-glycerol-3-phosphate O-acyltransferase (G3PATI15), EC 2.3.1.15
   Glycerol 3-phosphate + H+ + fa3coa,Iso-C15:0 CoA Isopentadecanoyl-CoA -> 1-isopentadecanoyl-sn-glycerol 3-phosphate (13-methyl-tetradecanoyl, iso-C15) + CoA  (cytosol)
   Genes: (WP_001272796.1 or EC990741_RS05515) or (EC990741_RS00875 and EC990741_RS21445)

113. isopentadecanoyl-1-acylglycerol-3-phosphate O-acyltransferase (ACOAAGPATI15), EC 2.3.1.51
   1-isopentadecanoyl-sn-glycerol 3-phosphate (13-methyl-tetradecanoyl, iso-C15) + fa3coa,Iso-C15:0 CoA Isopentadecanoyl-CoA -> CoA + H+ + 1,2-diisopentadecanoyl-sn-glycerol 3-phosphate (13-methyl-tetradecanoyl, iso-C15)  (cytosol)
   Genes: WP_001366688.1 or WP_000965712.1 or EC990741_RS00670

114. isopentadecanoyl-phosphatidate cytidylyltransferase (DASYNI15), EC 2.7.7.41
   CTP + H+ + 1,2-diisopentadecanoyl-sn-glycerol 3-phosphate (13-methyl-tetradecanoyl, iso-C15) -> CDP-1,2-diisopentadecanoylglycerol (13-methyl-tetradecanoyl, iso-C15) + Diphosphate  (cytosol)
   Genes: WP_000922437.1 or EC990741_RS02950

115. isopentadecanoyl-CDPdiacylglycerolsn-glycerol-3-phosphate 3-phosphatidyltransferase (PGSAI15), EC 2.7.8.5
   CDP-1,2-diisopentadecanoylglycerol (13-methyl-tetradecanoyl, iso-C15) + Glycerol 3-phosphate -> CMP + H+ + Phosphatidylglycerophosphate (13-methyltetradecanoyl, iso-C15)  (cytosol)
   Genes: EC990741_RS18750 or EC990741_RS22730 or WP_001160187.1

116. isopentadecanoyl-Phosphatidylglycerophosphate phosphohydrolase (PGPPI15), EC 3.1.3.27
   H2O + Phosphatidylglycerophosphate (13-methyltetradecanoyl, iso-C15) -> Phosphatidylglycerol (13-methyltetradecanoyl, iso-C15) + phosphate  (cytosol)
   Genes: WP_000154043.1 or EC990741_RS12815

117. isopentadecanoyl-CDPdiacylglycerol-serine O-phosphatidyltransferase (PSSAI15), EC 2.7.8.8
   CDP-1,2-diisopentadecanoylglycerol (13-methyl-tetradecanoyl, iso-C15) + L-serine -> CMP + H+ + Phosphatidylserine (13-methyl-tetradecanoyl, iso-C15)  (cytosol)
   Genes: EC990741_RS08805

118. isopentadecanoyl-phosphatidylserine decarboxylase (PSDI15), EC 4.1.1.65
   H+ + Phosphatidylserine (13-methyl-tetradecanoyl, iso-C15) -> CO2 + Phosphatidylethanolamine (13-methyl-tetradecanoyl, iso-C15)  (cytosol)
   Genes: EC990741_RS11290

119. isohexadecanoyl-glycerol-3-phosphate O-acyltransferase (G3PATI16), EC 2.3.1.15
   Glycerol 3-phosphate + H+ + fa6coa,Iso-C16:0 CoA Isohexadecanoyl-CoA -> 1-isohexadecanoyl-sn-glycerol 3-phosphate (14-methyl-pentadecanoyl, iso-C16) + CoA  (cytosol)
   Genes: (EC990741_RS05515 or WP_001272796.1) or (EC990741_RS21445 and EC990741_RS00875)

120. isohexadecanoyl-1-acylglycerol-3-phosphate O-acyltransferase (ACOAAGPATI16), EC 2.3.1.51
   1-isohexadecanoyl-sn-glycerol 3-phosphate (14-methyl-pentadecanoyl, iso-C16) + fa6coa,Iso-C16:0 CoA Isohexadecanoyl-CoA -> CoA + H+ + 1,2-diisohexadecanoyl-sn-glycerol 3-phosphate (14-methyl-pentadecanoyl, iso-C16)  (cytosol)
   Genes: EC990741_RS00670 or WP_000965712.1 or WP_001366688.1

121. isohexadecanoyl-phosphatidate cytidylyltransferase (DASYNI16), EC 2.7.7.41
   CTP + H+ + 1,2-diisohexadecanoyl-sn-glycerol 3-phosphate (14-methyl-pentadecanoyl, iso-C16) -> CDP-1,2-diisohexadecanoylglycerol (14-methyl-pentadecanoyl, iso-C16) + Diphosphate  (cytosol)
   Genes: WP_000922437.1 or EC990741_RS02950

122. isohexadecanoyl-CDPdiacylglycerolsn-glycerol-3-phosphate 3-phosphatidyltransferase (PGSAI16), EC 2.7.8.5
   CDP-1,2-diisohexadecanoylglycerol (14-methyl-pentadecanoyl, iso-C16) + Glycerol 3-phosphate -> CMP + H+ + Phosphatidylglycerophosphate (14-methylpentadecanoyl, iso-C16)  (cytosol)
   Genes: EC990741_RS18750 or EC990741_RS22730 or WP_001160187.1

123. isohexadecanoyl-Phosphatidylglycerophosphate phosphohydrolase (PGPPI16), EC 3.1.3.27
   H2O + Phosphatidylglycerophosphate (14-methylpentadecanoyl, iso-C16) -> Phosphatidylglycerol (14-methylpentadecanoyl, iso-C16) + phosphate  (cytosol)
   Genes: WP_000154043.1 or EC990741_RS12815

124. isohexadecanoyl-CDPdiacylglycerol-serine O-phosphatidyltransferase (PSSAI16), EC 2.7.8.8
   CDP-1,2-diisohexadecanoylglycerol (14-methyl-pentadecanoyl, iso-C16) + L-serine -> CMP + H+ + Phosphatidylserine (14-methyl-pentadecanoyl, iso-C16)  (cytosol)
   Genes: EC990741_RS08805

125. isohexadecanoyl-phosphatidylserine decarboxylase (PSDI16), EC 4.1.1.65
   H+ + Phosphatidylserine (14-methyl-pentadecanoyl, iso-C16) -> CO2 + Phosphatidylethanolamine (14-methyl-pentadecanoyl, iso-C16)  (cytosol)
   Genes: EC990741_RS11290

126. isoheptadecanoyl-glycerol-3-phosphate O-acyltransferase (G3PATI17), EC 2.3.1.15
   Glycerol 3-phosphate + fa11coa, Iso-C17:0 CoA Isoheptadecanoyl-CoA -> 1-isoheptadecanoyl-sn-glycerol 3-phosphate (15-methyl-hexadecanoyl, iso-C17) + CoA  (cytosol)
   Genes: (WP_001272796.1 or EC990741_RS05515) or (EC990741_RS21445 and EC990741_RS00875)

127. isoheptadecanoyl-1-acylglycerol-3-phosphate O-acyltransferase (ACOAAGPATI17), EC 2.3.1.51
   1-isoheptadecanoyl-sn-glycerol 3-phosphate (15-methyl-hexadecanoyl, iso-C17) + fa11coa, Iso-C17:0 CoA Isoheptadecanoyl-CoA -> CoA + 1,2-diisoheptadecanoyl-sn-glycerol 3-phosphate (15-methyl-hexadecanoyl, iso-C17)  (cytosol)
   Genes: WP_001366688.1 or WP_000965712.1 or EC990741_RS00670

128. isoheptadecanoyl-phosphatidate cytidylyltransferase (DASYNI17), EC 2.7.7.41
   CTP + H+ + 1,2-diisoheptadecanoyl-sn-glycerol 3-phosphate (15-methyl-hexadecanoyl, iso-C17) -> CDP-1,2-diisoheptadecanoylglycerol (15-methyl-hexadecanoyl, iso-C17) + Diphosphate  (cytosol)
   Genes: WP_000922437.1 or EC990741_RS02950

129. isoheptadecanoyl-CDPdiacylglycerolsn-glycerol-3-phosphate 3-phosphatidyltransferase (PGSAI17), EC 2.7.8.5
   CDP-1,2-diisoheptadecanoylglycerol (15-methyl-hexadecanoyl, iso-C17) + Glycerol 3-phosphate -> CMP + H+ + Phosphatidylglycerophosphate (15-methyl-hexadecanoyl, iso-C17)  (cytosol)
   Genes: WP_001160187.1 or EC990741_RS22730 or EC990741_RS18750

130. isoheptadecanoyl-Phosphatidylglycerophosphate phosphohydrolase (PGPPI17), EC 3.1.3.27
   H2O + Phosphatidylglycerophosphate (15-methyl-hexadecanoyl, iso-C17) -> Phosphatidylglycerol (15-methyl-hexadecanoyl, iso-C17) + phosphate  (cytosol)
   Genes: WP_000154043.1 or EC990741_RS12815

131. isoheptadecanoyl-CDPdiacylglycerol-serine O-phosphatidyltransferase (PSSAI17), EC 2.7.8.8
   CDP-1,2-diisoheptadecanoylglycerol (15-methyl-hexadecanoyl, iso-C17) + L-serine -> CMP + H+ + Phosphatidylserine (15-methyl-hexadecanoyl, iso-C17)  (cytosol)
   Genes: EC990741_RS08805

132. isoheptadecanoyl-phosphatidylserine decarboxylase (PSDI17), EC 4.1.1.65
   H+ + Phosphatidylserine (15-methyl-hexadecanoyl, iso-C17) -> CO2 + Phosphatidylethanolamine (15-methyl-hexadecanoyl, iso-C17)  (cytosol)
   Genes: EC990741_RS11290

133. Glycerol-3-Phosphate Dehydrogenase (NAD) (G3PD1), EC 1.1.1.94
   Glycerol 3-phosphate + NAD+ <-> Dihydroxyacetone phosphate + H+ + NADH  (cytosol)
   Genes: EC990741_RS03250 or EC990741_RS03250

134. Alkaline Phosphatase (ALKP), EC 3.1.3.1
   Dihydroxyacetone phosphate + H2O -> glycerone + phosphate  (cytosol)
   Genes: (EC990741_RS12645 or WP_000814405.1) or (WP_000114248.1 or WP_000985543.1)

135. Acyl-CoA:glycerone-phosphate O-acyltransferase (GPOAT)
   Acyl coenzyme A + Dihydroxyacetone phosphate <-> 1-acylglycerone 3-phosphate(2-) + CoA + H+  (cytosol)
   Genes: WP_001122786.1 or EC990741_RS05335

136. glycerol-3-phosphate dehydrogenase (NADP) (G3PD2), EC 1.1.1.94
   Glycerol 3-phosphate + NADP+ -> Dihydroxyacetone phosphate + H+ + NADPH  (cytosol)
   Genes: EC990741_RS03250 or EC990741_RS03250

137. glycerol-3-phosphate dehydrogenase (ubiquinone-8) (G3PD5), EC 1.1.99.5
   Glycerol 3-phosphate + Ubiquinone-8 -> Dihydroxyacetone phosphate + Ubiquinol-8  (cytosol)
   Genes: WP_000448128.1

138. glycerol-3-phosphate dehydrogenase (menaquinone-8) (G3PD6), EC 1.1.99.5
   Glycerol 3-phosphate + Menaquinone 8 -> Dihydroxyacetone phosphate + Menaquinol 8  (cytosol)
   Genes: EC990741_RS06705 or ((WP_001209915.1 or EC990741_RS14935) and EC990741_RS14930)

139. glycerol-3-phosphate dehydrogenase (demethylmenaquinone-8) (G3PD7), EC 1.1.99.5
   2-Demethylmenaquinone 8 + Glycerol 3-phosphate -> 2-Demethylmenaquinol 8 + Dihydroxyacetone phosphate  (cytosol)
   Genes: EC990741_RS06705 or ((WP_001209915.1 or EC990741_RS14935) and EC990741_RS14930)

140. glycerol 3 phosphate dehydrogenase FAD irreversible (G3PD8i)
   FAD + Glycerol 3-phosphate -> Dihydroxyacetone phosphate + FADH2  (cytosol)
   Genes: (WP_001209915.1 or EC990741_RS14935) or EC990741_RS06705 or EC990741_RS14930 or WP_000448128.1

141. Phosphatidylserine syntase (n-C14:0) (PSSA140), EC 2.7.8.8
   CDP-1,2-ditetradecanoylglycerol + L-serine -> CMP + H+ + phosphatidylserine (ditetradecanoyl, n-C14:0)  (cytosol)
   Genes: EC990741_RS08805

142. Phosphatidylserine decarboxylase (n-C14:0) (PSD140), EC 4.1.1.65
   H+ + phosphatidylserine (ditetradecanoyl, n-C14:0) -> CO2 + phosphatidylethanolamine (ditetradecanoyl, n-C14:0)  (cytosol)
   Genes: EC990741_RS11290

143. N-Acyl-L-amino-acid amidohydrolase (ALAAH)
   N-Acyl-L-amino acid + H2O <-> R total + H+ + L-2-Amino acid  (cytosol)
   Genes: WP_001277806.1

144. 6-carboxyhexanoate-CoA ligase (CHCOAL), EC 6.2.1.14
   ATP + CoA + Pimelate -> AMP + Pimeloyl-CoA + Diphosphate  (cytosol)

145. diacylglycerol kinase (n-C12:0) (DAGK120), EC 2.7.1.107
   1,2-Diacyl-sn-glycerol (didodecanoyl, n-C12:0) + ATP -> ADP + H+ + 1,2-didodecanoyl-sn-glycerol 3-phosphate  (cytosol)
   Genes: EC990741_RS05520 or WP_000002913.1

146. diacylglycerol kinase (n-C14:0) (DAGK140), EC 2.7.1.107
   1,2-Diacyl-sn-glycerol (ditetradecanoyl, n-C14:0) + ATP -> ADP + H+ + 1,2-ditetradecanoyl-sn-glycerol 3-phosphate  (cytosol)
   Genes: EC990741_RS05520 or WP_000002913.1

147. diacylglycerol kinase (n-C14:1) (DAGK141), EC 2.7.1.107
   1,2-Diacyl-sn-glycerol (ditetradec-7-enoyl, n-C14:1) + ATP -> ADP + H+ + 1,2-ditetradec-7-enoyl-sn-glycerol 3-phosphate  (cytosol)
   Genes: EC990741_RS05520 or WP_000002913.1

148. diacylglycerol kinase (n-C16:0) (DAGK160), EC 2.7.1.107
   1,2-Diacyl-sn-glycerol (dihexadecanoyl, n-C16:0) + ATP -> ADP + H+ + 1,2-dihexadecanoyl-sn-glycerol 3-phosphate  (cytosol)
   Genes: EC990741_RS05520 or WP_000002913.1

149. diacylglycerol kinase (n-C16:1) (DAGK161), EC 2.7.1.107
   1,2-Diacyl-sn-glycerol (dihexadec-9-enoyl, n-C16:1) + ATP -> ADP + H+ + 1,2-dihexadec-9-enoyl-sn-glycerol 3-phosphate  (cytosol)
   Genes: EC990741_RS05520 or WP_000002913.1

150. diacylglycerol kinase (n-C18:0) (DAGK180), EC 2.7.1.107
   1,2-Diacyl-sn-glycerol (dioctadecanoyl, n-C18:0) + ATP -> ADP + H+ + 1,2-dioctadecanoyl-sn-glycerol 3-phosphate  (cytosol)
   Genes: EC990741_RS05520 or WP_000002913.1

151. diacylglycerol kinase (n-C18:1) (DAGK181), EC 2.7.1.107
   1,2-Diacyl-sn-glycerol (dioctadec-11-enoyl, n-C18:1) + ATP -> ADP + H+ + 1,2-dioctadec-11-enoyl-sn-glycerol 3-phosphate  (cytosol)
   Genes: WP_000002913.1 or EC990741_RS05520

152. Ethanolamine-Phosphate Cytidylyltransferase (EPCTX), EC 2.7.7.14
   (2-Aminoethyl)phosphonate + CTP + H+ -> CMP-2-aminoethylphosphonate + Diphosphate  (cytosol)
   Genes: EC990741_RS14105

153. Glycerophosphodiester Phosphodiesterase (Glycerophosphocholine) (GPDDA1), EC 3.1.4.2, 3.1.4.46
   sn-Glycero-3-phosphocholine + H2O -> Choline + Glycerol 3-phosphate + H+  (cytosol)
   Genes: (WP_000073583.1 or WP_000779071.1 or EC990741_RS06790) or EC990741_RS14920

154. Choline dehydrogenase (NADP) (CHOLDH)
   Choline + NADP+ <-> betaine aldehyde + H+ + NADPH  (cytosol)
   Genes: EC990741_RS12395 or WP_000645190.1 or WP_001058800.1 or EC990741_RS07660 or EC990741_RS22100 or EC990741_RS16480 or EC990741_RS04625 or EC990741_RS11835 or WP_032321482.1

155. Phosphatidylcholine:Sterol O-Acyltransferase (HMR_0634), EC 2.3.1.43
   cholesterol + Phosphatidylcholine -> lysophosphatidylcholine + cholesterol ester  (cytosol)
   Genes: WP_000524944.1 or WP_000118846.1 or EC990741_RS19945

156. Lysolecithin 2,3-acylmutase (LPCHOL23AM)
   2-Acyl-Sn-Glycero-3-Phosphocholine <-> lysophosphatidylcholine  (cytosol)
   Genes: EC990741_RS15635 or WP_000251875.1_B or WP_000071147.1 or EC990741_RS10975 or EC990741_RS15950 or WP_000251875.1_A

157. anteisoheptadecanoyl-Diacylglycerol kinase (IAHDGK), EC 2.7.1.107
   1,2-Dianteisoheptadecanoyl-sn-glycerol + ATP -> ADP + H+ + 1,2-dianteisoheptadecanoyl-sn-glycerol 3-phosphate (14-methyl-hexadecanoyl, anteiso-C17)  (cytosol)
   Genes: WP_000002913.1 or EC990741_RS05520

158. anteisopentadecanoyl-Diacylglycerol kinase (IAPDGK), EC 2.7.1.107
   1,2-Dianteisopentadecanoyl-sn-glycerol + ATP -> ADP + H+ + 1,2-dianteisopentadecanoyl-sn-glycerol 3-phosphate (12-methyl-tetradecanoyl, anteiso-C15)  (cytosol)
   Genes: EC990741_RS05520 or WP_000002913.1

159. isoheptadecanoyl-Diacylglycerol kinase (IHDGK), EC 2.7.1.107
   1,2-Diisoheptadecanoyl-sn-glycerol + ATP -> ADP + H+ + 1,2-diisoheptadecanoyl-sn-glycerol 3-phosphate (15-methyl-hexadecanoyl, iso-C17)  (cytosol)
   Genes: EC990741_RS05520 or WP_000002913.1

160. isohexadecanoyl-Diacylglycerol kinase (IHXDGK), EC 2.7.1.107
   1,2-Diisohexadecanoyl-sn-glycerol + ATP -> ADP + H+ + 1,2-diisohexadecanoyl-sn-glycerol 3-phosphate (14-methyl-pentadecanoyl, iso-C16)  (cytosol)
   Genes: EC990741_RS05520 or WP_000002913.1

161. isopentadecanoyl-Diacylglycerol kinase (IPDGK), EC 2.7.1.107
   1,2-Diisopentadecanoyl-sn-glycerol + ATP -> ADP + H+ + 1,2-diisopentadecanoyl-sn-glycerol 3-phosphate (13-methyl-tetradecanoyl, iso-C15)  (cytosol)
   Genes: EC990741_RS05520 or WP_000002913.1

162. isotetradecanoyl-Diacylglycerol kinase (ITDGK), EC 2.7.1.107
   1,2-Diisotetradecanoyl-sn-glycerol + ATP -> ADP + H+ + 1,2-diisotetradecanoyl-sn-glycerol 3-phosphate (12-methyl-tridecanoyl, iso-C14)  (cytosol)
   Genes: WP_000002913.1 or EC990741_RS05520

163. Lysophospholipase L1 (2-acylglycerophosphoethanolamine, n-C12:0) (LPLIPAL1E120), EC 3.1.1.5
   1-Acyl-sn-glycero-3-phosphoethanolamine (n-C12:0) + H2O -> laurate + sn-Glycero-3-phosphoethanolamine + H+  (cytosol)
   Genes: WP_000487671.1 or EC990741_RS04370

164. Glycerophosphodiester phosphodiesterase (Glycerophosphoethanolamine) (GPDDA2), EC 3.1.4.46
   sn-Glycero-3-phosphoethanolamine + H2O -> Ethanolamine + Glycerol 3-phosphate + H+  (cytosol)
   Genes: (WP_000779071.1 or EC990741_RS06790 or WP_000073583.1) or EC990741_RS14920

165. Lysophospholipase L1 (2-acylglycerophosphoethanolamine, n-C14:0) (LPLIPAL1E140), EC 3.1.1.5
   1-Acyl-sn-glycero-3-phosphoethanolamine (n-C14:0) + H2O -> sn-Glycero-3-phosphoethanolamine + H+ + tetradecanoate (n-C14:0)  (cytosol)
   Genes: WP_000487671.1 or EC990741_RS04370

166. Lysophospholipase L1 (2-acylglycerophosphoethanolamine, n-C14:1) (LPLIPAL1E141), EC 3.1.1.5
   1-Acyl-sn-glycero-3-phosphoethanolamine (n-C14:1) + H2O -> sn-Glycero-3-phosphoethanolamine + H+ + tetradecenoate (n-C14:1)  (cytosol)
   Genes: WP_000487671.1 or EC990741_RS04370

167. Lysophospholipase L1 (2-acylglycerophosphoethanolamine, n-C16:0) (LPLIPAL1E160), EC 3.1.1.5
   1-Acyl-sn-glycero-3-phosphoethanolamine (n-C16:0) + H2O -> sn-Glycero-3-phosphoethanolamine + H+ + Hexadecanoate (n-C16:0)  (cytosol)
   Genes: WP_000487671.1 or EC990741_RS04370

168. Lysophospholipase L1 (2-acylglycerophosphoethanolamine, n-C16:1) (LPLIPAL1E161), EC 3.1.1.5
   1-Acyl-sn-glycero-3-phosphoethanolamine (n-C16:1) + H2O -> sn-Glycero-3-phosphoethanolamine + H+ + Hexadecenoate (n-C16:1)  (cytosol)
   Genes: WP_000487671.1 or EC990741_RS04370

169. Lysophospholipase L1 (2-acylglycerophosphoethanolamine, n-C18:0) (LPLIPAL1E180), EC 3.1.1.5
   1-Acyl-sn-glycero-3-phosphoethanolamine (n-C18:0) + H2O -> sn-Glycero-3-phosphoethanolamine + H+ + octadecanoate (n-C18:0)  (cytosol)
   Genes: WP_000487671.1 or EC990741_RS04370

170. Lysophospholipase L1 (2-acylglycerophosphoethanolamine, n-C18:1) (LPLIPAL1E181), EC 3.1.1.5
   1-Acyl-sn-glycero-3-phosphoethanolamine (n-C18:1) + H2O -> sn-Glycero-3-phosphoethanolamine + H+ + octadecenoate (n-C18:1)  (cytosol)
   Genes: EC990741_RS04370 or WP_000487671.1

171. Lysophospholipase L1 (2-acylglycerophosphoglycerol, n-C12:0) (LPLIPAL1G120), EC 3.1.1.5
   1-Acyl-sn-glycero-3-phosphoglycerol (n-C12:0) + H2O -> laurate + Glycerophosphoglycerol + H+  (cytosol)
   Genes: WP_000487671.1 or EC990741_RS04370

172. Glycerophosphodiester phosphodiesterase (Glycerophosphoglycerol) (GPDDA4), EC 3.1.4.46
   Glycerophosphoglycerol + H2O -> Glycerol 3-phosphate + Glycerol + H+  (cytosol)
   Genes: (EC990741_RS06790 or WP_000779071.1 or WP_000073583.1) or EC990741_RS14920

173. Lysophospholipase L1 (2-acylglycerophosphoglycerol, n-C14:0) (LPLIPAL1G140), EC 3.1.1.5
   1-Acyl-sn-glycero-3-phosphoglycerol (n-C14:0) + H2O -> Glycerophosphoglycerol + H+ + tetradecanoate (n-C14:0)  (cytosol)
   Genes: EC990741_RS04370 or WP_000487671.1

174. Lysophospholipase L1 (2-acylglycerophosphoglycerol, n-C14:1) (LPLIPAL1G141), EC 3.1.1.5
   1-Acyl-sn-glycero-3-phosphoglycerol (n-C14:1) + H2O -> Glycerophosphoglycerol + H+ + tetradecenoate (n-C14:1)  (cytosol)
   Genes: EC990741_RS04370 or WP_000487671.1

175. Lysophospholipase L1 (2-acylglycerophosphoglycerol, n-C16:0) (LPLIPAL1G160), EC 3.1.1.5
   1-Acyl-sn-glycero-3-phosphoglycerol (n-C16:0) + H2O -> Glycerophosphoglycerol + H+ + Hexadecanoate (n-C16:0)  (cytosol)
   Genes: EC990741_RS04370 or WP_000487671.1

176. Lysophospholipase L1 (2-acylglycerophosphoglycerol, n-C16:1) (LPLIPAL1G161), EC 3.1.1.5
   1-Acyl-sn-glycero-3-phosphoglycerol (n-C16:1) + H2O -> Glycerophosphoglycerol + H+ + Hexadecenoate (n-C16:1)  (cytosol)
   Genes: EC990741_RS04370 or WP_000487671.1

177. Lysophospholipase L1 (2-acylglycerophosphoglycerol, n-C18:0) (LPLIPAL1G180), EC 3.1.1.5
   1-Acyl-sn-glycero-3-phosphoglycerol (n-C18:0) + H2O -> Glycerophosphoglycerol + H+ + octadecanoate (n-C18:0)  (cytosol)
   Genes: WP_000487671.1 or EC990741_RS04370

178. Lysophospholipase L1 (2-acylglycerophosphoglycerol, n-C18:1) (LPLIPAL1G181), EC 3.1.1.5
   1-Acyl-sn-glycero-3-phosphoglycerol (n-C18:1) + H2O -> Glycerophosphoglycerol + H+ + octadecenoate (n-C18:1)  (cytosol)
   Genes: EC990741_RS04370 or WP_000487671.1

179. Lysophospholipase L2 (2-acylglycerophosphotidate, n-C12:0) (LPLIPAL2A120), EC 3.1.1.5
   2-dodecanoyl-sn-glycerol 3-phosphate + H2O -> laurate + Glycerol 3-phosphate + 2 H+  (cytosol)
   Genes: WP_000487671.1 or EC990741_RS04370

180. Lysophospholipase L2 (2-acylglycerophosphotidate, n-C14:0) (LPLIPAL2A140), EC 3.1.1.5
   2-tetradecanoyl-sn-glycerol 3-phosphate + H2O -> Glycerol 3-phosphate + 2 H+ + tetradecanoate (n-C14:0)  (cytosol)
   Genes: WP_000487671.1 or EC990741_RS04370

181. Lysophospholipase L2 (2-acylglycerophosphotidate, n-C14:1) (LPLIPAL2A141), EC 3.1.1.5
   2-tetradec-7-enoyl-sn-glycerol 3-phosphate + H2O -> Glycerol 3-phosphate + 2 H+ + tetradecenoate (n-C14:1)  (cytosol)
   Genes: EC990741_RS04370 or WP_000487671.1

182. Lysophospholipase L2 (2-acylglycerophosphotidate, n-C16:0) (LPLIPAL2A160), EC 3.1.1.5
   2-hexadecanoyl-sn-glycerol 3-phosphate + H2O -> Glycerol 3-phosphate + 2 H+ + Hexadecanoate (n-C16:0)  (cytosol)
   Genes: WP_000487671.1 or EC990741_RS04370

183. Lysophospholipase L2 (2-acylglycerophosphotidate, n-C16:1) (LPLIPAL2A161), EC 3.1.1.5
   2-hexadec-9-enoyl-sn-glycerol 3-phosphate + H2O -> Glycerol 3-phosphate + 2 H+ + Hexadecenoate (n-C16:1)  (cytosol)
   Genes: EC990741_RS04370 or WP_000487671.1

184. Lysophospholipase L2 (2-acylglycerophosphotidate, n-C18:0) (LPLIPAL2A180), EC 3.1.1.5
   2-octadecanoyl-sn-glycerol 3-phosphate + H2O -> Glycerol 3-phosphate + 2 H+ + octadecanoate (n-C18:0)  (cytosol)
   Genes: WP_000487671.1 or EC990741_RS04370

185. Lysophospholipase L2 (2-acylglycerophosphotidate, n-C18:1) (LPLIPAL2A181), EC 3.1.1.5
   2-octadec-11-enoyl-sn-glycerol 3-phosphate + H2O -> Glycerol 3-phosphate + 2 H+ + octadecenoate (n-C18:1)  (cytosol)
   Genes: EC990741_RS04370 or WP_000487671.1

186. Lysophospholipase L2 (2-acylglycerophosphoethanolamine, n-C12:0) (LPLIPAL2E120), EC 3.1.1.5
   2-Acyl-sn-glycero-3-phosphoethanolamine (n-C12:0) + H2O -> laurate + sn-Glycero-3-phosphoethanolamine + H+  (cytosol)
   Genes: EC990741_RS04370 or WP_000487671.1

187. Lysophospholipase L2 (2-acylglycerophosphoethanolamine, n-C14:0) (LPLIPAL2E140), EC 3.1.1.5
   2-Acyl-sn-glycero-3-phosphoethanolamine (n-C14:0) + H2O -> sn-Glycero-3-phosphoethanolamine + H+ + tetradecanoate (n-C14:0)  (cytosol)
   Genes: WP_000487671.1 or EC990741_RS04370

188. Lysophospholipase L2 (2-acylglycerophosphoethanolamine, n-C14:1) (LPLIPAL2E141), EC 3.1.1.5
   2-Acyl-sn-glycero-3-phosphoethanolamine (n-C14:1) + H2O -> sn-Glycero-3-phosphoethanolamine + H+ + tetradecenoate (n-C14:1)  (cytosol)
   Genes: WP_000487671.1 or EC990741_RS04370

189. Lysophospholipase L2 (2-acylglycerophosphoethanolamine, n-C16:0) (LPLIPAL2E160), EC 3.1.1.5
   2-Acyl-sn-glycero-3-phosphoethanolamine (n-C16:0) + H2O -> sn-Glycero-3-phosphoethanolamine + H+ + Hexadecanoate (n-C16:0)  (cytosol)
   Genes: EC990741_RS04370 or WP_000487671.1

190. Lysophospholipase L2 (2-acylglycerophosphoethanolamine, n-C16:1) (LPLIPAL2E161), EC 3.1.1.5
   2-Acyl-sn-glycero-3-phosphoethanolamine (n-C16:1) + H2O -> sn-Glycero-3-phosphoethanolamine + H+ + Hexadecenoate (n-C16:1)  (cytosol)
   Genes: WP_000487671.1 or EC990741_RS04370

191. Lysophospholipase L2 (2-acylglycerophosphoethanolamine, n-C18:0) (LPLIPAL2E180), EC 3.1.1.5
   2-Acyl-sn-glycero-3-phosphoethanolamine (n-C18:0) + H2O -> sn-Glycero-3-phosphoethanolamine + H+ + octadecanoate (n-C18:0)  (cytosol)
   Genes: WP_000487671.1 or EC990741_RS04370

192. Lysophospholipase L2 (2-acylglycerophosphoethanolamine, n-C18:1) (LPLIPAL2E181), EC 3.1.1.5
   2-Acyl-sn-glycero-3-phosphoethanolamine (n-C18:1) + H2O -> sn-Glycero-3-phosphoethanolamine + H+ + octadecenoate (n-C18:1)  (cytosol)
   Genes: WP_000487671.1 or EC990741_RS04370

193. Lysophospholipase L2 (2-acylglycerophosphoglycerol, n-C12:0) (LPLIPAL2G120), EC 3.1.1.5
   2-Acyl-sn-glycero-3-phosphoglycerol (n-C12:0) + H2O -> laurate + Glycerophosphoglycerol + H+  (cytosol)
   Genes: WP_000487671.1 or EC990741_RS04370

194. Lysophospholipase L2 (2-acylglycerophosphoglycerol, n-C14:0) (LPLIPAL2G140), EC 3.1.1.5
   2-Acyl-sn-glycero-3-phosphoglycerol (n-C14:0) + H2O -> Glycerophosphoglycerol + H+ + tetradecanoate (n-C14:0)  (cytosol)
   Genes: WP_000487671.1 or EC990741_RS04370

195. Lysophospholipase L2 (2-acylglycerophosphoglycerol, n-C14:1) (LPLIPAL2G141), EC 3.1.1.5
   2-Acyl-sn-glycero-3-phosphoglycerol (n-C14:1) + H2O -> Glycerophosphoglycerol + H+ + tetradecenoate (n-C14:1)  (cytosol)
   Genes: EC990741_RS04370 or WP_000487671.1

196. Lysophospholipase L2 (2-acylglycerophosphoglycerol, n-C16:0) (LPLIPAL2G160), EC 3.1.1.5
   2-Acyl-sn-glycero-3-phosphoglycerol (n-C16:0) + H2O -> Glycerophosphoglycerol + H+ + Hexadecanoate (n-C16:0)  (cytosol)
   Genes: WP_000487671.1 or EC990741_RS04370

197. Lysophospholipase L2 (2-acylglycerophosphoglycerol, n-C16:1) (LPLIPAL2G161), EC 3.1.1.5
   2-Acyl-sn-glycero-3-phosphoglycerol (n-C16:1) + H2O -> Glycerophosphoglycerol + H+ + Hexadecenoate (n-C16:1)  (cytosol)
   Genes: WP_000487671.1 or EC990741_RS04370

198. Lysophospholipase L2 (2-acylglycerophosphoglycerol, n-C18:0) (LPLIPAL2G180), EC 3.1.1.5
   2-Acyl-sn-glycero-3-phosphoglycerol (n-C18:0) + H2O -> Glycerophosphoglycerol + H+ + octadecanoate (n-C18:0)  (cytosol)
   Genes: EC990741_RS04370 or WP_000487671.1

199. Lysophospholipase L2 (2-acylglycerophosphoglycerol, n-C18:1) (LPLIPAL2G181), EC 3.1.1.5
   2-Acyl-sn-glycero-3-phosphoglycerol (n-C18:1) + H2O -> Glycerophosphoglycerol + H+ + octadecenoate (n-C18:1)  (cytosol)
   Genes: WP_000487671.1 or EC990741_RS04370

200. Serine-phosphoethanolamine ethanolaminephosphohydrolase (SERPEAPH)
   H2O + Serine phosphoethanolamine <-> O-phosphonatoethanaminium(1-) + H+ + L-serine  (cytosol)
   Genes: EC990741_RS00750

201. Phosphoethanolamine Cytidyltransferase (PETHCT), EC 2.7.7.14
   CTP + O-phosphonatoethanaminium(1-) + H+ -> CDP-ethanolamine(1-) + Diphosphate  (cytosol)
   Genes: EC990741_RS14105

202. Alkyl Acylglycerol Phosphoethanolamine Transferase (AGLPET)
   1-alkyl 2-acylglycerol + CDP-ethanolamine(1-) + H+ -> 1-alkyl 2-acylglycerol 3-phosphoethanolamine + CMP + H2O  (cytosol)
   Genes: EC990741_RS02535 or WP_000964122.1

203. S-Adenosyl-L-Methionine:Ethanolamine-Phosphate N-Methyltransferase (r0480), EC 2.1.1.103
   S-Adenosyl-L-methionine + O-phosphonatoethanaminium(1-) <-> N-methylethanolaminium phosphate(1-) + S-Adenosyl-L-homocysteine + H+  (cytosol)
   Genes: WP_000139064.1

204. CTP:N-methylethanolamine-phosphate cytidylyltransferase (MEAPCT)
   N-methylethanolaminium phosphate(1-) + CTP + H+ <-> CDP-N-methylethanolamine + Diphosphate  (cytosol)
   Genes: WP_000246131.1 or EC990741_RS09655